Pyrimidine metabolism in Arcanobacterium haemolyticum (strain ATCC 9345 / DSM 20595 / NBRC 15585 / NCTC 8452 / 11018)
Subsystem of Path2Models BMID000000141523, a genome-scale metabolic model of Arcanobacterium haemolyticum (strain ATCC 9345 / DSM 20595 / NBRC 15585 / NCTC 8452 / 11018). It holds 68 reactions and 59 genes.
The model assigns no subsystems; reactions are grouped by the KEGG pathway of their KEGG reaction, so a group may be only a fragment of its pathway. Arrows are two-way because the pipeline did not curate directions.

1. ATP:UMP phosphotransferase, EC 2.7.4.14, 2.7.4.22, 2.7.4.25, 2.7.4.4
   UDP + ADP <=> ATP + UMP(2-)  (intracellular)
   Genes: Arch_0600 or Arch_0874 or MetaCyc_GI54_906_MONOMER or MetaCyc_GI54_621_MONOMER
   KEGG R00158

2. UMP:diphosphate phospho-alpha-D-ribosyltransferase, EC 2.4.2.9
   uracil + 5-phosphoribosyl diphosphate <=> diphosphate(3-) + UMP(2-)  (intracellular)
   Genes: Arch_1745 or MetaCyc_GI54_1807_MONOMER
   KEGG R00966

3. Orotidine-5'-phosphate:diphosphate phospho-alpha-D-ribosyl-transferase, EC 2.4.2.10
   orotate + 5-phosphoribosyl diphosphate <=> diphosphate(3-) + orotidine 5'-phosphate(3-)  (intracellular)
   Genes: Arch_1020 or MetaCyc_GI54_1057_MONOMER
   KEGG R01870

4. orotidine-5'-phosphate carboxy-lyase (UMP-forming), EC 4.1.1.23
   H(+) + orotidine 5'-phosphate(3-) <=> CO(2) + UMP(2-)  (intracellular)
   Genes: Arch_1021 or MetaCyc_GI54_1058_MONOMER
   KEGG R00965

5. ATP:uridine 5'-phosphotransferase, EC 2.7.1.48
   H(+) + ADP + UMP(2-) <=> uridine + ATP  (intracellular)
   Genes: Arch_0264 or Arch_1399 or MetaCyc_GI54_1442_MONOMER
   KEGG R00964

6. UTP:uridine 5'-phosphotransferase, EC 2.7.1.48
   2 H(+) + UDP + UMP(2-) <=> UTP (3-) + uridine  (intracellular)
   Genes: Arch_0264 or Arch_1399
   KEGG R00967

7. GTP:uridine 5'-phosphotransferase, EC 2.7.1.48
   H(+) + uridine + GTP <=> H(+) + GDP(2-) + UMP(2-)  (intracellular)
   Genes: Arch_0264 or Arch_1399 or MetaCyc_GI54_1442_MONOMER
   KEGG R00968

8. GTP:cytidine 5'-phosphotransferase, EC 2.7.1.-, 2.7.1.48
   H(+) + cytidine + GTP <=> H(+) + GDP(2-) + CMP  (intracellular)
   Genes: Arch_0264 or Arch_1399
   KEGG R00517

9. ITP:uridine 5'-phosphotransferase, EC 2.7.1.48
   2 H(+) + UMP(2-) + IDP <=> uridine + ITP(3-)  (intracellular)
   Genes: Arch_0264 or Arch_1399
   KEGG R00970

10. ITP:cytidine 5'-phosphotransferase, EC 2.7.1.48
   2 H(+) + CMP + IDP <=> cytidine + ITP(3-)  (intracellular)
   Genes: Arch_0264 or Arch_1399
   KEGG R00962

11. ATP:cytidine 5'-phosphotransferase, EC 2.7.1.-, 2.7.1.48, 2.7.1.76
   H(+) + CMP + ADP <=> ATP + cytidine  (intracellular)
   Genes: Arch_0264 or Arch_1399
   KEGG R00513

12. UTP:cytidine 5'-phosphotransferase, EC 2.7.1.48
   2 H(+) + UDP + CMP <=> UTP (3-) + cytidine  (intracellular)
   Genes: Arch_0264 or Arch_1399
   KEGG R00516

13. dATP:cytidine 5'-phosphotransferase, EC 2.7.1.48
   H(+) + CMP + dADP <=> dATP + cytidine  (intracellular)
   Genes: Arch_0264 or Arch_1399
   KEGG R01548

14. dGTP:cytidine 5'-phosphotransferase, EC 2.7.1.48
   2 H(+) + CMP + dGDP <=> cytidine + dGTP(3-)  (intracellular)
   Genes: Arch_0264 or Arch_1399
   KEGG R02091

15. dTTP:cytidine 5'-phosphotransferase, EC 2.7.1.48
   2 H(+) + dTDP + CMP <=> cytidine + dTTP(3-)  (intracellular)
   Genes: Arch_0264 or Arch_1399
   KEGG R02096

16. dCTP:cytidine 5'-phosphotransferase, EC 2.7.1.48
   2 H(+) + CMP + dCDP <=> cytidine + dCTP(3-)  (intracellular)
   Genes: Arch_0264 or Arch_1399
   KEGG R02371

17. dUTP:cytidine 5'-phosphotransferase, EC 2.7.1.48
   2 H(+) + CMP + dUDP <=> cytidine + dUTP(3-)  (intracellular)
   Genes: Arch_0264 or Arch_1399
   KEGG R02372

18. Cytidine-5'-monophosphate phosphohydrolase, EC 3.1.3.1, 3.1.3.2, 3.1.3.5
   H2O + CMP <=> cytidine + phosphate  (intracellular)
   Genes: Arch_0203
   KEGG R00511

19. Cytidine aminohydrolase, EC 3.5.4.5
   H(+) + H2O + cytidine <=> NH4(+) + uridine  (intracellular)
   Genes: Arch_1267
   KEGG R01878

20. CTP aminohydrolase, EC 3.5.4.13
   H(+) + H2O + CTP(3-) <=> UTP (3-) + NH4(+)  (intracellular)
   Genes: Arch_0147
   KEGG R00568

21. dCTP aminohydrolase, EC 3.5.4.13, 3.5.4.14
   H(+) + H2O + dCTP(3-) <=> NH4(+) + dUTP(3-)  (intracellular)
   Genes: Arch_0147 or MetaCyc_GI54_151_MONOMER
   KEGG R02325

22. dUTP:uridine 5'-phosphotransferase, EC 2.7.1.48
   2 H(+) + dUDP + UMP(2-) <=> uridine + dUTP(3-)  (intracellular)
   Genes: Arch_0264 or Arch_1399
   KEGG R02332

23. 2'-Deoxyuridine 5'-triphosphate:oxydized-thioredoxin 2'-oxidoreductase, EC 1.17.4.2
   thioredoxin disulfide + H2O + dUTP(3-) <=> UTP (3-) + thioredoxin  (intracellular)
   Genes: Arch_1707
   KEGG R02023

24. 2'-Deoxyuridine 5'-diphosphate:oxidized-thioredoxin 2'-oxidoreductase, EC 1.17.4.1
   thioredoxin + UDP <=> thioredoxin disulfide + H2O + dUDP  (intracellular)
   Genes: Arch_0117 or Arch_0119 or MetaCyc_GI54_123_MONOMER
   KEGG R02018

25. ATP:dUDP phosphotransferase, EC 2.7.4.6
   H(+) + ATP + dUDP <=> dUTP(3-) + ADP  (intracellular)
   Genes: Arch_0555
   KEGG R02331

26. dUTP nucleotidohydrolase, EC 3.6.1.19, 3.6.1.23
   H2O + dUTP(3-) <=> H(+) + diphosphate(3-) + dUMP  (intracellular)
   Genes: Arch_1109 or MetaCyc_GI54_151_MONOMER
   KEGG R02100

27. ATP:dUMP phosphotransferase, EC 2.7.4.14, 2.7.4.22, 2.7.4.25, 2.7.4.4, 2.7.4.9, 2.7.4.-
   dUDP + ADP <=> dUMP + ATP  (intracellular)
   Genes: Arch_1703
   KEGG R02098

28. ATP:deoxyuridine 5'-phosphotransferase, EC 2.7.1.21, 2.7.1.76
   H(+) + dUMP + ADP <=> ATP + 2'-deoxyuridine  (intracellular)
   Genes: Arch_0769 or MetaCyc_GI54_794_MONOMER
   KEGG R02099

29. Deoxycytidine aminohydrolase, EC 3.5.4.14, 3.5.4.5
   H(+) + H2O + 2'-deoxycytidine <=> NH4(+) + 2'-deoxyuridine  (intracellular)
   Genes: Arch_1267
   KEGG R02485

30. deoxyuridine:orthophosphate 2-deoxy-D-ribosyltransferase, EC 2.4.2.1, 2.4.2.2, 2.4.2.23, 2.4.2.4
   2'-deoxyuridine + phosphate <=> uracil + 2-deoxy-alpha-D-ribose 1-phosphate(2-)  (intracellular)
   Genes: Arch_1005 or Arch_1262 or Arch_1266 or MetaCyc_GI54_1309_MONOMER
   KEGG R02484

31. thymidine:phosphate deoxy-alpha-D-ribosyltransferase, EC 2.4.2.2, 2.4.2.4
   thymidine + phosphate <=> thymine + 2-deoxy-alpha-D-ribose 1-phosphate(2-)  (intracellular)
   Genes: Arch_1266 or MetaCyc_GI54_1309_MONOMER
   KEGG R01570

32. Uridine:phosphate alpha-D-ribosyltransferase, EC 2.4.2.2, 2.4.2.3
   uridine + phosphate <=> uracil + alpha-D-ribose 1-phosphate(2-)  (intracellular)
   Genes: MetaCyc_GI54_1309_MONOMER
   KEGG R01876

33. Cytosine aminohydrolase, EC 3.5.4.1
   H(+) + H2O + cytosine <=> NH4(+) + uracil  (intracellular)
   KEGG R00974

34. 5,10-Methylenetetrahydrofolate:dUMP C-methyltransferase, EC 2.1.1.45
   (6R)-5,10-methylenetetrahydrofolate + dUMP <=> dTMP + dihydrofolate(2-)  (intracellular)
   Genes: Arch_0409 or MetaCyc_GI54_420_MONOMER
   KEGG R02101

35. ATP:dTMP phosphotransferase, EC 2.7.4.12, 2.7.4.9
   dTDP + ADP <=> dTMP + ATP  (intracellular)
   Genes: Arch_1703 or MetaCyc_GI54_1763_MONOMER
   KEGG R02094

36. Thymidylate 5'-phosphohydrolase, EC 3.1.3.35, 3.1.3.5
   H2O + dTMP <=> thymidine + phosphate  (intracellular)
   Genes: Arch_0203
   KEGG R01569

37. ATP:thymidine 5'-phosphotransferase, EC 2.7.1.21
   H(+) + dTMP + ADP <=> ATP + thymidine  (intracellular)
   Genes: Arch_0769 or MetaCyc_GI54_794_MONOMER
   KEGG R01567

38. UTP:RNA uridylyltransferase, EC 2.7.7.48, 2.7.7.52, 2.7.7.6
   diphosphate(3-) + A 3'-phosphopolynucleotide <=> UTP (3-) + A 3'-phosphopolynucleotide  (intracellular)
   Genes: Arch_0854 or Arch_1348 or Arch_1395 or Arch_1396
   KEGG R00443

39. polyribonucleotide:phosphate uridylyltransferase, EC 2.7.7.8
   UDP + A 3'-phosphopolynucleotide <=> A 3'-phosphopolynucleotide + phosphate  (intracellular)
   Genes: Arch_0633
   KEGG R00438

40. CTP:RNA cytidylyltransferase (DNA-directed), EC 2.7.7.48, 2.7.7.6
   A 3'-phosphopolynucleotide + CTP(3-) <=> diphosphate(3-) + A 3'-phosphopolynucleotide  (intracellular)
   Genes: Arch_0854 or Arch_1348 or Arch_1395 or Arch_1396
   KEGG R00442

41. polyribonucleotide:phosphate cytidylyltransferase, EC 2.7.7.8
   CDP + A 3'-phosphopolynucleotide <=> A 3'-phosphopolynucleotide + phosphate  (intracellular)
   Genes: Arch_0633
   KEGG R00440

42. Deoxycytidine triphosphate:DNA deoxynucleotidyltransferase (DNA-directed), EC 2.7.7.7
   diphosphate(3-) + DNA <=> dCTP(3-) + DNA  (intracellular)
   Genes: Arch_0002 or Arch_0685 or Arch_0750 or Arch_0761 or Arch_0896 or Arch_0995 or Arch_1321 or Arch_1646 or Arch_1702
   KEGG R00377

43. dCTP:uridine 5'-phosphotransferase, EC 2.7.1.48
   2 H(+) + dCDP + UMP(2-) <=> uridine + dCTP(3-)  (intracellular)
   Genes: Arch_0264 or Arch_1399
   KEGG R02327

44. 2'-Deoxyuridine 5'-triphosphate:oxydized-thioredoxin 2'-oxidoreductase, EC 1.17.4.2
   thioredoxin + CTP(3-) <=> thioredoxin disulfide + H2O + dCTP(3-)  (intracellular)
   Genes: Arch_1707
   KEGG R02022

45. ATP:dCDP phosphotransferase, EC 2.7.4.6
   H(+) + ATP + dCDP <=> dCTP(3-) + ADP  (intracellular)
   Genes: Arch_0555 or MetaCyc_GI54_576_MONOMER
   KEGG R02326

46. NADPH:oxidized-thioredoxin oxidoreductase, EC 1.6.4.5, 1.8.1.9
   H(+) + thioredoxin disulfide + NADPH <=> thioredoxin + NADP(+)  (intracellular)
   Genes: Arch_1810 or MetaCyc_GI54_1875_MONOMER
   KEGG R02016

47. 2'-Deoxycytidine diphosphate:oxidized-thioredoxin 2'-oxidoreductase, EC 1.17.4.1
   thioredoxin + CDP <=> thioredoxin disulfide + H2O + dCDP  (intracellular)
   Genes: Arch_0117 or Arch_0119 or MetaCyc_GI54_121_MONOMER
   KEGG R02024

48. ATP:dCMP phosphotransferase, EC 2.7.4.14, 2.7.4.25, 2.7.4.-
   dCDP + ADP <=> dCMP(2-) + ATP  (intracellular)
   Genes: Arch_0874 or MetaCyc_GI54_906_MONOMER
   KEGG R01665

49. 2'-Deoxycytidine 5'-monophosphate phosphohydrolase, EC 3.1.3.-, 3.1.3.5
   H2O + dCMP(2-) <=> 2'-deoxycytidine + phosphate  (intracellular)
   Genes: Arch_0203
   KEGG R01664

50. dCDP nucleotidohydrolase, EC 3.6.1.12, 3.6.1.15, 3.6.1.19, 3.6.1.6, 3.6.1.9
   H2O + dCDP <=> H(+) + dCMP(2-) + phosphate  (intracellular)
   Genes: Arch_0874
   KEGG R01667

51. dATP:uridine 5'-phosphotransferase, EC 2.7.1.48
   H(+) + dADP + UMP(2-) <=> dATP + uridine  (intracellular)
   Genes: Arch_0264 or Arch_1399
   KEGG R01549

52. dGTP:uridine 5'-phosphotransferase, EC 2.7.1.48
   2 H(+) + dGDP + UMP(2-) <=> uridine + dGTP(3-)  (intracellular)
   Genes: Arch_0264 or Arch_1399
   KEGG R01880

53. dTTP:uridine 5'-phosphotransferase, EC 2.7.1.48
   2 H(+) + dTDP + UMP(2-) <=> uridine + dTTP(3-)  (intracellular)
   Genes: Arch_0264 or Arch_1399
   KEGG R02097

54. deoxythymidine triphosphate:DNA deoxynucleotidyltransferase (DNA-directed), EC 2.7.7.7
   diphosphate(3-) + DNA <=> dTTP(3-) + DNA  (intracellular)
   Genes: Arch_0002 or Arch_0685 or Arch_0750 or Arch_0761 or Arch_0896 or Arch_0995 or Arch_1321 or Arch_1646 or Arch_1702
   KEGG R00378

55. ATP:dTDP phosphotransferase, EC 2.7.4.6
   H(+) + dTDP + ATP <=> dTTP(3-) + ADP  (intracellular)
   Genes: Arch_0555 or MetaCyc_GI54_576_MONOMER
   KEGG R02093

56. Uridine 5'-monophosphate phosphohydrolase, EC 3.1.3.1, 3.1.3.2, 3.1.3.25, 3.1.3.31, 3.1.3.5, 3.1.4.16
   H2O + UMP(2-) <=> uridine + phosphate  (intracellular)
   Genes: Arch_0203
   KEGG R00963

57. Uridine triphosphate pyrophosphohydrolase, EC 3.1.3.31, 3.1.4.1, 3.6.1.19, 3.6.1.23, 3.6.1.8, 3.6.1.9
   H(+) + diphosphate(3-) + UMP(2-) <=> UTP (3-) + H2O  (intracellular)
   Genes: Arch_1109
   KEGG R00662

58. ATP:UDP phosphotransferase, EC 2.7.4.6
   H(+) + UDP + ATP <=> UTP (3-) + ADP  (intracellular)
   Genes: Arch_0555 or MetaCyc_GI54_576_MONOMER
   KEGG R00156

59. UTP:L-glutamine amido-ligase (ADP-forming), EC 6.3.4.2
   2 H(+) + CTP(3-) + ADP + L-glutamate + phosphate <=> UTP (3-) + H2O + ATP + L-glutamine zwitterion  (intracellular)
   KEGG R00573

60. hydrogen-carbonate:L-glutamine amido-ligase (ADP-forming, carbamate-phosphorylating), EC 6.3.5.5
   H2O + 2 ATP + L-glutamine zwitterion + bicarbonate <=> 2 H(+) + carbamoyl phosphate(2-) + 2 ADP + L-glutamate + phosphate  (intracellular)
   Genes: Arch_1024 or MetaCyc_GI54_1061_MONOMER
   KEGG R00575

61. carbamoyl-phosphate:L-aspartate carbamoyltransferase, EC 2.1.3.2
   H(+) + N-carbamoyl-L-aspartate(2-) + phosphate <=> carbamoyl phosphate(2-) + L-aspartate(1-)  (intracellular)
   Genes: Arch_1019 or MetaCyc_GI54_1056_MONOMER
   KEGG R01397

62. (S)-dihydroorotate:fumarate oxidoreductase, EC 1.3.98.1
   orotate + succinate(2-) <=> (S)-dihydroorotate + fumarate(2-)  (intracellular)
   Genes: Arch_1022 or MetaCyc_GI54_1059_MONOMER
   KEGG R01867

63. (S)-dihydroorotate amidohydrolase, EC 3.5.2.3
   H2O + (S)-dihydroorotate <=> H(+) + N-carbamoyl-L-aspartate(2-)  (intracellular)
   Genes: Arch_1025 or MetaCyc_GI54_1062_MONOMER
   KEGG R01993

64. (S)-dihydroorotate:quinone oxidoreductase, EC 1.3.5.2
   orotate + a quinol <=> a quinone + (S)-dihydroorotate  (intracellular)
   Genes: Arch_1022
   KEGG R01868

65. (S)-dihydroorotate:NAD+ oxidoreductase, EC 1.3.1.14, 1.3.3.2, 1.3.99.11
   H(+) + NADH(2-) + orotate <=> (S)-dihydroorotate + NAD(+)  (intracellular)
   Genes: Arch_1022 or MetaCyc_GI54_1059_MONOMER
   KEGG R01869

66. ATP:CDP phosphotransferase, EC 2.7.4.3, 2.7.4.6
   H(+) + CDP + ATP <=> CTP(3-) + ADP  (intracellular)
   Genes: Arch_0555 or MetaCyc_GI54_576_MONOMER
   KEGG R00570

67. CTP phosphohydrolase, EC 3.1.3.2, 3.1.3.8, 3.1.4.16, 3.1.4.37, 3.6.1.15, 3.6.1.28, 3.6.1.3, 3.6.1.5, 3.6.1.6, 3.6.1.9, 3.6.3.44, 3.6.4.1, 3.6.4.12, 3.6.4.13, 3.6.4.2, 3.6.4.8, 3.6.4.9
   H2O + CTP(3-) <=> H(+) + CDP + phosphate  (intracellular)
   KEGG R00569

68. ATP:CMP phosphotransferase, EC 2.7.4.14, 2.7.4.25, 2.7.4.3
   CDP + ADP <=> ATP + CMP  (intracellular)
   Genes: Arch_0874 or MetaCyc_GI54_906_MONOMER
   KEGG R00512